Organism: Desulfovibrio piger ATCC 29098
Category: Metabolite Pathway / Metabolic
Propagated by homology from SMP0001778

Summary:
Phospholipids are membrane components in E. coli. The major phospholipids of E. coli are phosphatidylethanolamine, phosphatidylglycerol, and cardiolipin. All phospholipids contain sn-glycerol-3-phosphate esterified with fatty acids at the sn-1 and sn-2 positions. The reaction starts from a glycerone phosphate (dihydroxyacetone phosphate) produced in glycolysis. The glycerone phosphate is transformed into an sn-glycerol 3-phosphate (glycerol 3 phosphate) by NADPH-driven glycerol-3-phosphate dehydrogenase. sn-Glycerol 3-phosphate is transformed to a 1-acyl-sn-glycerol 3-phosphate (lysophosphatidic acid). This can be achieved by an sn-glycerol-3-phosphate acyltransferase that interacts either with a long-chain acyl-CoA or with an acyl-[acp]. The 1-acyl-sn-glycerol 3-phosphate is transformed into a 1,2-diacyl-sn-glycerol 3-phosphate (phosphatidic acid) through a 1-acylglycerol-3-phosphate O-acyltransferase. This compound is then converted into a CPD-diacylglycerol through a CTP phosphatidate cytididyltransferase. CPD-diacylglycerol can be transformed either into an L-1-phosphatidylserine or an L-1-phosphatidylglycerol-phosphate through a phosphatidylserine synthase or a phosphatidylglycerophosphate synthase, respectively. The L-1-phosphatidylserine transforms into L-1-phosphatidylethanolamine through a phosphatidylserine decarboxylase. On the other hand, L-1-phosphatidylglycerol-phosphate gets transformed into an L-1-phosphatidyl-glycerol through a phosphatidylglycerophosphatase. These 2 products combine to produce a cardiolipin and an ethanolamine. The L-1 phosphatidyl-glycerol can also interact with cardiolipin synthase resulting in a glycerol and a cardiolipin.

Pathway: Phospholipid Biosynthesis CL(10:0/19:1(9Z)/10:0/19:1(9Z)) (SMP0560349)